Generated by getModelFromHomology using iCre (pramotec/GSMN_chlamy): Phenylalanine, tyrosine and tryptophan biosynthesis
Organism: an organism or community that the file does not name
38 reactions and 44 genes.

- L-Glutamate + Prephenate -> 2-Oxoglutarate + L-Arogenate + H+ in the cytosol. L-arogenate:2-oxoglutarate aminotransferase, encoded by g4849.t1 or g7449.t1. Included by getModelFromHomology
- L-Glutamate + Phenylpyruvate <-> 2-Oxoglutarate + L-Phenylalanine in the cytosol. L-Phenylalanine:2-oxoglutarate aminotransferase, encoded by g4420.t1 or g7444.t1 or g17271.t1 or g3105.t1 or g5152.t1 or g7213.t1 or g17271.t1 or g3105.t1 or g5152.t1 or g7213.t1 or g4849.t1 or g7449.t1. Included by getModelFromHomology
- 3-(4-Hydroxyphenyl)pyruvate + L-Glutamate <-> 2-Oxoglutarate + L-Tyrosine in the cytosol. tyrosine transaminase (EC 2.6.1.1, 2.6.1.5, 2.6.1.57), encoded by g17271.t1 or g3105.t1 or g4420.t1 or g4849.t1 or g5152.t1 or g7213.t1 or g7444.t1 or g7449.t1. Included by getModelFromHomology
- ATP + tRNA(Tyr) + L-Tyrosine -> AMP + H+ + Diphosphate + L-Tyrosyl-tRNA(Tyr) in the cytosol. tyrosine---tRNA ligase, encoded by g4692.t1 or g4211.t1. Included by getModelFromHomology
- H2O + L-Tyrosyl-tRNA(Tyr) -> tRNA(Tyr) + L-Tyrosine in the cytosol. tyrosine-tRNA aminoacylhydrolase, encoded by g6021.t1 or g13736.t1. Included by getModelFromHomology
- ATP + L-Phenylalanine + tRNA(Phe) -> AMP + H+ + L-Phenylalanyl-tRNA(Phe) + Diphosphate in the cytosol. phenylalanine---tRNA ligase, encoded by g11041.t1 or g7674.t1 or g14186.t1 or g15842.t1 or g16532.t1. Included by getModelFromHomology
- H2O + L-Phenylalanyl-tRNA(Phe) -> L-Phenylalanine + tRNA(Phe) in the cytosol. Phenylalanine-tRNA aminoacylhydrolase, encoded by g6021.t1 or g13736.t1. Included by getModelFromHomology
- L-Arogenate + 2 H+ -> CO2 + H2O + L-Phenylalanine in the cytosol. L-arogenate hydro-lyase (decarboxylating; L-phenylalanine-forming), encoded by g400.t1. Included by getModelFromHomology
- L-Aspartate + Prephenate -> L-Arogenate + H+ + Oxaloacetate in the cytosol. L-arogenate:2-oxaloacetate aminotransferase, encoded by g4849.t1 or g7449.t1. Included by getModelFromHomology
- D-Erythrose 4-phosphate + H2O + Phosphoenolpyruvate -> 2-Dehydro-3-deoxy-D-arabino-heptonate 7-phosphate + Phosphate in the chloroplast. 3-deoxy-7-phosphoheptulonate synthase (EC 2.5.1.54), encoded by g5433.t1. Included by getModelFromHomology
- 2-Dehydro-3-deoxy-D-arabino-heptonate 7-phosphate -> 3-Dehydroquinate + Phosphate in the chloroplast. 3-dehydroquinate synthase (EC 4.2.3.4), encoded by g8062.t1. Included by getModelFromHomology
- 3-Dehydroquinate <-> 3-Dehydroshikimate + H2O in the chloroplast. 3-deydroquinate dehydratase (EC 4.2.1.10), encoded by g10523.t1 or g12589.t1. Included by getModelFromHomology
- 3-Dehydroshikimate + H+ + NADPH <-> NADP+ + Shikimate in the chloroplast. Shikimate dehydrogenase (EC 1.1.1.25, 1.1.1.282), encoded by g10523.t1 or g12589.t1. Included by getModelFromHomology
- ATP + Shikimate -> ADP + H+ + Shikimate 5-phosphate in the chloroplast. Shikimate kinase (EC 2.7.1.71), encoded by g873.t1 or g17030.t1. Included by getModelFromHomology
- Phosphoenolpyruvate + Shikimate 5-phosphate <-> 5-O-(1-Carboxyvinyl)-3-phosphoshikimate + Phosphate in the chloroplast. 3-phosphoshikimate 1-carboxyvinyltransferase (EC 2.5.1.19), encoded by g8331.t1. Included by getModelFromHomology
- 5-O-(1-Carboxyvinyl)-3-phosphoshikimate -> chorismate + Phosphate in the chloroplast. Chorismate synthase (EC 4.2.3.5), encoded by g14940.t1 or g4693.t1. Included by getModelFromHomology
- chorismate + L-Glutamine -> Anthranilate + L-Glutamate + H+ + Pyruvate in the chloroplast. Anthrnailate synthase (EC 4.1.3.27), encoded by ((g2668.t1 or g3305.t1 or g7598.t1) or (g11835.t1 or g16685.t1 or g7598.t1)) and g2668.t1. Included by getModelFromHomology
- Anthranilate + 5-Phospho-alpha-D-ribose 1-diphosphate -> H+ + Diphosphate + N-(5-Phospho-D-ribosyl)anthranilate in the chloroplast. N-(5-Phospho-D-ribosyl)anthranilate:pyrophosphate phosphoribosyl-transferase (EC 2.4.2.18), encoded by g772.t1. Included by getModelFromHomology
- N-(5-Phospho-D-ribosyl)anthranilate <-> 1-(2-Carboxyphenylamino)-1-deoxy-D-ribulose 5-phosphate in the chloroplast. phosphoribosylanthranilate isomerase (EC 5.3.1.24), encoded by g2088.t1. Included by getModelFromHomology
- 1-(2-Carboxyphenylamino)-1-deoxy-D-ribulose 5-phosphate + H+ -> C'-(3-Indolyl)-glycerol 3-phosphate + CO2 + H2O in the chloroplast. indole-3-glycerol-phosphate synthase (EC 4.1.1.48), encoded by g1051.t1. Included by getModelFromHomology
- C'-(3-Indolyl)-glycerol 3-phosphate -> D-glyceraldehyde 3-phosphate + Indole in the chloroplast. D-glyceraldehyde-3-phosphate lyase (EC 4.1.2.8, 4.2.1.20), encoded by g5770.t1 and g5611.t1. Included by getModelFromHomology
- Indole + L-Serine -> H2O + L-Tryptophan in the chloroplast. L-serine hydro-lyase (adding indole; L-tryptophan-forming), chloroplast (EC 4.2.1.122, 4.2.1.20), encoded by g5770.t1 and g5611.t1. Included by getModelFromHomology
- C'-(3-Indolyl)-glycerol 3-phosphate + L-Serine -> D-glyceraldehyde 3-phosphate + H2O + L-Tryptophan in the chloroplast. L-serine hydrolyase (EC 4.2.1.20), encoded by g5770.t1 and g5611.t1. Included by getModelFromHomology
- L-Glutamate + Prephenate -> 2-Oxoglutarate + L-Arogenate + H+ in the chloroplast. L-arogenate:2-oxoglutarate aminotransferase, encoded by g4849.t1 or g7449.t1. Included by getModelFromHomology
- L-Glutamate + Phenylpyruvate <-> 2-Oxoglutarate + L-Phenylalanine in the chloroplast. L-Phenylalanine:2-oxoglutarate aminotransferase, chloroplast (EC 2.6.1.1, 2.6.1.5, 2.6.1.57), encoded by g4420.t1 or g7444.t1 or g17271.t1 or g3105.t1 or g5152.t1 or g7213.t1 or g17271.t1 or g3105.t1 or g5152.t1 or g7213.t1 or g4849.t1 or g7449.t1. Included by getModelFromHomology
- 3-(4-Hydroxyphenyl)pyruvate + L-Glutamate <-> 2-Oxoglutarate + L-Tyrosine in the chloroplast. tyrosine transaminase, chloroplast (EC 2.6.1.1, 2.6.1.5, 2.6.1.57), encoded by g4420.t1 or g7444.t1 or g17271.t1 or g3105.t1 or g5152.t1 or g7213.t1 or g17271.t1 or g3105.t1 or g5152.t1 or g7213.t1. Included by getModelFromHomology
- L-Arogenate + 2 H+ -> CO2 + H2O + L-Phenylalanine in the chloroplast. L-arogenate hydro-lyase (decarboxylating; L-phenylalanine-forming), encoded by g400.t1. Included by getModelFromHomology
- L-Arogenate + H+ + NADP+ -> CO2 + NADPH + L-Tyrosine in the chloroplast. L-arogenate:NADP+ oxidoreductase, encoded by g12440.t1 or g523.t1. Included by getModelFromHomology
- chorismate + Ammonium -> Anthranilate + H2O + H+ + Pyruvate in the chloroplast. Anthranilate synthase, ammonia (EC 4.1.3.27), encoded by ((g2668.t1 or g3305.t1 or g7598.t1) or (g11835.t1 or g16685.t1 or g7598.t1)) and g2668.t1. Included by getModelFromHomology
- chorismate <-> Prephenate in the chloroplast. Chorismate mutase (EC 5.4.99.5), encoded by g1083.t1. Included by getModelFromHomology
- L-Aspartate + Prephenate -> L-Arogenate + H+ + Oxaloacetate in the chloroplast. L-arogenate:2-oxaloacetate aminotransferase, encoded by g4849.t1 or g7449.t1. Included by getModelFromHomology
- NAD+ + Prephenate -> 3-(4-Hydroxyphenyl)pyruvate + CO2 + NADH in the chloroplast. Prephenate:NAD+ oxidoreductase(decarboxylating), no gene assigned. additional rxns from iCre1355 model
- L-Glutamate + Phenylpyruvate <-> 2-Oxoglutarate + L-Phenylalanine in the mitochondria. L-Phenylalanine:2-oxoglutarate aminotransferase, mitochondria, encoded by g4420.t1 or g7444.t1 or g17271.t1 or g3105.t1 or g5152.t1 or g7213.t1 or g17271.t1 or g3105.t1 or g5152.t1 or g7213.t1 or g17271.t1 or g3105.t1 or g5152.t1 or g7213.t1. Included by getModelFromHomology
- 3-(4-Hydroxyphenyl)pyruvate + L-Glutamate <-> 2-Oxoglutarate + L-Tyrosine in the mitochondria. tyrosine transaminase, mitochondria, encoded by g4420.t1 or g7444.t1 or g17271.t1 or g3105.t1 or g5152.t1 or g7213.t1 or g17271.t1 or g3105.t1 or g5152.t1 or g7213.t1 or g17271.t1 or g3105.t1 or g5152.t1 or g7213.t1. Included by getModelFromHomology
- ATP + L-Phenylalanine + tRNA(Phe) -> AMP + H+ + L-Phenylalanyl-tRNA(Phe) + Diphosphate in the mitochondria. phenylalanine---tRNA ligase, encoded by g4006.t1 or g11041.t1 or g7674.t1 or g14186.t1 or g15842.t1 or g16532.t1. Included by getModelFromHomology
- H+ + Prephenate -> CO2 + H2O + Phenylpyruvate in the cytosol. Prephenate dehydratase, encoded by g400.t1. Included by getModelFromHomology
- H2O + L-Tryptophanyl-tRNA(Trp) -> tRNA(Trp) + L-Tryptophan in the cytosol. tryptophan-tRNA aminoacylhydrolase, encoded by g6021.t1 or g13736.t1. Included by getModelFromHomology
- ATP + tRNA(Trp) + L-Tryptophan -> AMP + H+ + Diphosphate + L-Tryptophanyl-tRNA(Trp) in the cytosol. tryptophan---tRNA ligase, encoded by g766.t1 or g13930.t1 or g4644.t1. Included by getModelFromHomology